# Cardiolipin Biosynthesis CL(16:0/22:6(4Z,7Z,10Z,13Z,16Z,19Z)/16:0/22:6(4Z,7Z,10Z,13Z,16Z,19Z)) (SMP0092921, PW093942)

Organism: Rattus norvegicus
Category: Metabolic

## Description
Cardiolipin (CL) is an important component of the inner mitochondrial membrane where it constitutes about 20% of the total lipid composition. It is essential for the optimal function of numerous enzymes that are involved in mitochondrial energy metabolism (Wikipedia). Cardiolipin biosynthesis occurs mainly in the mitochondria, but there also exists an alternative synthesis route for CDP-diacylglycerol that takes place in the endoplasmic reticulum. This second route may supplement this pathway. All membrane-localized enzymes are coloured dark green in the image. First, dihydroxyacetone phosphate (or glycerone phosphate) from glycolysis is used by the cytosolic enzyme glycerol-3-phosphate dehydrogenase [NAD(+)] to synthesize sn-glycerol 3-phosphate. Second, the mitochondrial outer membrane enzyme glycerol-3-phosphate acyltransferase esterifies an acyl-group to the sn-1 position of sn-glycerol 3-phosphate to form 1-acyl-sn-glycerol 3-phosphate (lysophosphatidic acid or LPA). Third, the enzyme 1-acyl-sn-glycerol-3-phosphate acyltransferase converts LPA into phosphatidic acid (PA or 1,2-diacyl-sn-glycerol 3-phosphate) by esterifying an acyl-group to the sn-2 position of the glycerol backbone. PA is then transferred to the inner mitochondrial membrane to continue cardiolipin synthesis. Fourth, magnesium-dependent phosphatidate cytidylyltransferase catalyzes the conversion of PA into CDP-diacylglycerol. Fifth, CDP-diacylglycerol--glycerol-3-phosphate 3-phosphatidyltransferase synthesizes phosphatidylglycerophosphate (PGP). Sixth, phosphatidylglycerophosphatase and protein-tyrosine phosphatase dephosphorylates PGP to form phosphatidylglycerol (PG). Last, cardiolipin synthase catalyzes the synthesis of cardiolipin by transferring a phosphatidyl group from a second CDP-diacylglycerol to PG. It requires a divalent metal cation cofactor.

## Proteins
Phosphatidate cytidylyltransferase (Cds2, G3V8W2); Phosphatidylglycerophosphatase and protein-tyrosine phosphatase 1 (Ptpmt1, G3V7B6); CDP-diacylglycerol--glycerol-3-phosphate 3-phosphatidyltransferase (Pgs1, D4A5W8); Cardiolipin synthase (CMP-forming) (Crls1, Q5U2V5); Glycerol-3-phosphate dehydrogenase [NAD(+)] (Gpd1l, D3ZAP9); Glycerol-3-phosphate acyltransferase 2, mitochondrial (Gpat2, D3ZI76); 1-acylglycerol-3-phosphate O-acyltransferase 1

## Metabolites
CDP-DG(16:0/22:6(4Z,7Z,10Z,13Z,16Z,19Z)); CL(16:0/22:6(4Z,7Z,10Z,13Z,16Z,19Z)/16:0/22:6(4Z,7Z,10Z,13Z,16Z,19Z)); Coenzyme A; Cytidine monophosphate; Cytidine triphosphate; Dihydroxyacetone phosphate; Docosahexaenoyl-CoA; Glycerol 3-phosphate; Hydrogen Ion; LPA(16:0/0:0); NAD; NADH; PA(16:0/22:6(4Z,7Z,10Z,13Z,16Z,19Z)); PG(16:0/22:6(4Z,7Z,10Z,13Z,16Z,19Z)); PGP(16:0/22:6(4Z,7Z,10Z,13Z,16Z,19Z)); Palmityl-CoA; Phosphate; Pyrophosphate; Water

## Reactions and transport
1. NADH + Dihydroxyacetone phosphate + Hydrogen Ion => NAD + Glycerol 3-phosphate; catalyst: Glycerol-3-phosphate dehydrogenase [NAD(+)], cytoplasmic (Gpd1l)
2. Palmityl-CoA + Glycerol 3-phosphate => Coenzyme A + LPA(16:0/0:0); catalyst: Glycerol-3-phosphate acyltransferase 2, mitochondrial (Gpat2)
3. Docosahexaenoyl-CoA + LPA(16:0/0:0) => Coenzyme A + PA(16:0/22:6(4Z,7Z,10Z,13Z,16Z,19Z)); catalyst: 1-acylglycerol-3-phosphate O-acyltransferase 1
4. Transport: PA(16:0/22:6(4Z,7Z,10Z,13Z,16Z,19Z)) [Mitochondrial Outer Membrane] => PA(16:0/22:6(4Z,7Z,10Z,13Z,16Z,19Z)) [Mitochondrial Inner Membrane]
5. Cytidine triphosphate + PA(16:0/22:6(4Z,7Z,10Z,13Z,16Z,19Z)) => CDP-DG(16:0/22:6(4Z,7Z,10Z,13Z,16Z,19Z)) + Pyrophosphate; catalyst: Phosphatidate cytidylyltransferase (Cds2); EC 2.7.7.41
6. CDP-DG(16:0/22:6(4Z,7Z,10Z,13Z,16Z,19Z)) + Glycerol 3-phosphate => Cytidine monophosphate + PGP(16:0/22:6(4Z,7Z,10Z,13Z,16Z,19Z)); catalyst: CDP-diacylglycerol--glycerol-3-phosphate 3-phosphatidyltransferase (Pgs1); EC 2.7.8.5
7. Water + PGP(16:0/22:6(4Z,7Z,10Z,13Z,16Z,19Z)) => PG(16:0/22:6(4Z,7Z,10Z,13Z,16Z,19Z)) + Phosphate; catalyst: Phosphatidylglycerophosphatase and protein-tyrosine phosphatase 1 (Ptpmt1)
8. CDP-DG(16:0/22:6(4Z,7Z,10Z,13Z,16Z,19Z)) + PG(16:0/22:6(4Z,7Z,10Z,13Z,16Z,19Z)) => Cytidine monophosphate + CL(16:0/22:6(4Z,7Z,10Z,13Z,16Z,19Z)/16:0/22:6(4Z,7Z,10Z,13Z,16Z,19Z)); catalyst: Cardiolipin synthase (CMP-forming) (Crls1)

## Linked pathways
Glycolysis via Dihydroxyacetone phosphate